AGORA 1.03 Clostridium tyrobutyricum DSM 2637 = ATCC 25755 = JCM 11008: Exchange/demand reaction
Organism: Clostridium tyrobutyricum DSM 2637 = ATCC 25755 = JCM 11008
149 reactions and 115 genes.

1. Demand for ATP, Cytosolic
   ATP + H2O -> ADP + H+ + phosphate  (cytosol)
   Genes: g.207086.CDS.2907

2. DNA replication
   -> DNA replication  (cytosol)
   Genes: g.207086.CDS.2426 and g.207086.CDS.161 and g.207086.CDS.2629 and (g.207086.CDS.478 or g.207086.CDS.1303) and g.207086.CDS.2269 and g.207086.CDS.669 and g.207086.CDS.656 and g.207086.CDS.2203 and g.207086.CDS.1371 and g.207086.CDS.1092 and g.207086.CDS.915 and g.207086.CDS.393 and unknown gene and g.207086.CDS.157 and unknown gene and g.207086.CDS.673 and g.207086.CDS.2506 and g.207086.CDS.2861 and g.207086.CDS.2971 and (g.207086.CDS.222 or g.207086.CDS.2981 or g.207086.CDS.2084) and g.207086.CDS.1897 and g.207086.CDS.172 and (g.207086.CDS.237 or g.207086.CDS.2181)

3. Protein biosynthesis
   -> Protein biosynthesis  (cytosol)
   Genes: g.207086.CDS.2519 and g.207086.CDS.2156 and g.207086.CDS.2419 and g.207086.CDS.2063 and g.207086.CDS.2345 and g.207086.CDS.2043 and g.207086.CDS.591 and g.207086.CDS.2219 and g.207086.CDS.384 and g.207086.CDS.1446 and g.207086.CDS.1414 and g.207086.CDS.2375 and g.207086.CDS.2798 and g.207086.CDS.609 and g.207086.CDS.2385 and g.207086.CDS.2959 and g.207086.CDS.2056 and (g.207086.CDS.2890 or g.207086.CDS.2457) and g.207086.CDS.425 and g.207086.CDS.946 and g.207086.CDS.2937 and g.207086.CDS.875 and g.207086.CDS.2594 and g.207086.CDS.448 and g.207086.CDS.2994 and g.207086.CDS.2607 and g.207086.CDS.2545 and g.207086.CDS.2659 and g.207086.CDS.2658 and g.207086.CDS.2220 and g.207086.CDS.2060 and g.207086.CDS.2425 and g.207086.CDS.2311 and g.207086.CDS.2471 and g.207086.CDS.2855 and g.207086.CDS.2018 and g.207086.CDS.2271 and g.207086.CDS.1008 and g.207086.CDS.2302 and g.207086.CDS.344 and g.207086.CDS.2320 and g.207086.CDS.2868 and g.207086.CDS.909 and g.207086.CDS.217 and unknown gene and g.207086.CDS.2611 and g.207086.CDS.2923 and g.207086.CDS.2242 and g.207086.CDS.433 and g.207086.CDS.2339 and g.207086.CDS.2801 and g.207086.CDS.2725 and g.207086.CDS.2984 and g.207086.CDS.2929 and g.207086.CDS.650 and g.207086.CDS.1821 and g.207086.CDS.2415 and g.207086.CDS.151 and g.207086.CDS.1963 and g.207086.CDS.2159 and g.207086.CDS.2889 and g.207086.CDS.740 and g.207086.CDS.315 and g.207086.CDS.193 and g.207086.CDS.707 and g.207086.CDS.2488 and g.207086.CDS.434 and g.207086.CDS.941 and g.207086.CDS.2052 and unknown gene and g.207086.CDS.2170 and g.207086.CDS.2074 and g.207086.CDS.2190 and g.207086.CDS.2965 and (g.207086.CDS.2312 or g.207086.CDS.1571) and g.207086.CDS.552 and g.207086.CDS.2374

4. RNA transcription
   -> RNA transcription  (cytosol)
   Genes: (g.207086.CDS.834 or g.207086.CDS.458) and unknown gene and g.207086.CDS.2000 and g.207086.CDS.312 and g.207086.CDS.496 and g.207086.CDS.2877 and g.207086.CDS.2349 and g.207086.CDS.798 and g.207086.CDS.33 and g.207086.CDS.2714 and g.207086.CDS.2335 and g.207086.CDS.996 and unknown gene

Boundary reactions, cytosol, leaves the system: 5-Methylthio-D-ribose.

Boundary reactions, cytosol, both ways: 4,5-dihydroxy-2,3-pentanedione; Produced biomass; Peptidoglycan polymer (n-1 subunits).

Boundary reactions, extracellular space, both ways: 2-Dehydro-3-deoxy-D-gluconate; 2-Demethylmenaquinone 8; 3-methyl-2-oxopentanoate; L-cysteate(1-); acetate; acetoacetate; acetaldehyde; N-acetyl-D-glucosamine; Adenosylcobalamin; D-alanine; L-alanine; L-alanyl-L-aspartate; L-alanyl-L-glutamine; L-alanyl-L-glutamate; L-alanylglycine; L-alanyl-L-histidine; L-alanyl-L-leucine; L-alanyl-L-threonine; AMP; L-arabinose; Arbutin; L-argininium(1+); Arsenobetaine; L-asparagine; L-aspartate(1-); (R)-3-hydroxybutyrate; Biotin; butyrate; butanesulfonate; calcium(2+); Cob(I)alamin; Cob(II)alamin; Cadmium; L-cysteinylglycine; Chloride; carbon dioxide; Co2+; crotonobetaine; Cu2+; L-cysteine; Deoxycytidine; ethanesulfonate; ethanol; Fe2+; Fe3+; Folate; Formate; D-Fructose; galactitol; D-Glucosamine; gamma-butyrobetaine; glycolaldehyde; D-glucose; L-glutamine; L-glutamate(1-); Glycine; Glycyl-L-asparagine; Glycyl-L-aspartate; glycine betaine; Glycerol; Glycerol 3-phosphate; Gly-Cys; Glycyl-L-glutamine; Glycyl-L-glutamate; Glycylleucine; Glycyl-L-methionine; Glycylphenylalanine; Glycylproline; Glycyl-L-tyrosine; Reduced glutathione; Guanine; proton; Hydrogen; Water; Hydrogen sulfide; hexanesulfonate; Hg2+; L-histidine; Hypoxanthine; myo-inositol; Isethionic acid; potassium; (R)-lactate; (S)-lactate; L-leucine; L-lysinium(1+); Maltose; D-Mannose; D-Methionine; L-methionine; L-methionyl-L-alanine; L-methionine-R-sulfoxide; L-Methionine Sulfoxide; magnesium; Mn2+; D-Mannitol; Molybdate; 3-(n-Morpholino)Propanesulfonic Acid; methanesulfonate; Nitrogen; Sodium; Nicotinate; Ammonium; Nitrite; Nitrate; O2; octadecanoate (n-C18:0); Lead; L-phenylalanine; Protoheme; hydrogenphosphate; propionate; Diphosphate; L-proline; Putrescine; Pyridoxamine; Pyridoxal; Pyridoxine; Ubiquinone-8; Riboflavin; Salicin; D-glucitol; D-serine; L-serine; Siroheme; sulfate; Spermidine; Succinate; Sucrose; sulfoacetate; Taurine; Thiamin; L-threonine; Trehalose; L-tryptophan; thiosulfate(2-); L-tyrosine; uracil; L-valine; aldehydo-D-xylose; Zinc.

Genes: g.207086.CDS.2907, g.207086.CDS.2426, g.207086.CDS.161, g.207086.CDS.2629, g.207086.CDS.478, g.207086.CDS.1303, g.207086.CDS.2269, g.207086.CDS.669, g.207086.CDS.656, g.207086.CDS.2203, g.207086.CDS.1371, g.207086.CDS.1092, g.207086.CDS.915, g.207086.CDS.393, g.207086.CDS.157, g.207086.CDS.673, g.207086.CDS.2506, g.207086.CDS.2861, g.207086.CDS.2971, g.207086.CDS.222, g.207086.CDS.2981, g.207086.CDS.2084, g.207086.CDS.1897, g.207086.CDS.172, g.207086.CDS.237, g.207086.CDS.2181, g.207086.CDS.2519, g.207086.CDS.2156, g.207086.CDS.2419, g.207086.CDS.2063, g.207086.CDS.2345, g.207086.CDS.2043, g.207086.CDS.591, g.207086.CDS.2219, g.207086.CDS.384, g.207086.CDS.1446, g.207086.CDS.1414, g.207086.CDS.2375, g.207086.CDS.2798, g.207086.CDS.609, g.207086.CDS.2385, g.207086.CDS.2959, g.207086.CDS.2056, g.207086.CDS.2890, g.207086.CDS.2457, g.207086.CDS.425, g.207086.CDS.946, g.207086.CDS.2937, g.207086.CDS.875, g.207086.CDS.2594, g.207086.CDS.448, g.207086.CDS.2994, g.207086.CDS.2607, g.207086.CDS.2545, g.207086.CDS.2659, g.207086.CDS.2658, g.207086.CDS.2220, g.207086.CDS.2060, g.207086.CDS.2425, g.207086.CDS.2311, g.207086.CDS.2471, g.207086.CDS.2855, g.207086.CDS.2018, g.207086.CDS.2271, g.207086.CDS.1008, g.207086.CDS.2302, g.207086.CDS.344, g.207086.CDS.2320, g.207086.CDS.2868, g.207086.CDS.909, g.207086.CDS.217, g.207086.CDS.2611, g.207086.CDS.2923, g.207086.CDS.2242, g.207086.CDS.433, g.207086.CDS.2339, g.207086.CDS.2801, g.207086.CDS.2725, g.207086.CDS.2984, g.207086.CDS.2929, g.207086.CDS.650, g.207086.CDS.1821, g.207086.CDS.2415, g.207086.CDS.151, g.207086.CDS.1963, g.207086.CDS.2159, g.207086.CDS.2889, g.207086.CDS.740, g.207086.CDS.315, g.207086.CDS.193, g.207086.CDS.707, g.207086.CDS.2488, g.207086.CDS.434, g.207086.CDS.941, g.207086.CDS.2052, g.207086.CDS.2170, g.207086.CDS.2074, g.207086.CDS.2190, g.207086.CDS.2965, g.207086.CDS.2312, g.207086.CDS.1571, g.207086.CDS.552, g.207086.CDS.2374, g.207086.CDS.834, g.207086.CDS.458, g.207086.CDS.2000, g.207086.CDS.312, g.207086.CDS.496, g.207086.CDS.2877, g.207086.CDS.2349, g.207086.CDS.798, g.207086.CDS.33, g.207086.CDS.2714, g.207086.CDS.2335, g.207086.CDS.996